Miscellaneous in Enterococcus faecalis D32
Subsystem of AGORA2 Enterococcus faecalis D32, a genome-scale metabolic model of Enterococcus faecalis D32, version 2.01. It holds 13 reactions and 25 genes.

- Amide + H2O ⇌ R total + Ammonium in the cytosol. Amide hydrolase, encoded by (EFD32_RS11100 or EFD32_RS14205) or (WP_002367364.1 or EFD32_RS09615 or EFD32_RS02375 or WP_002355428.1 or EFD32_RS09965 or WP_014862243.1 or WP_014862307.1).
- 2,3-bisphosphonato-D-glycerate(5-) + ATP + H+ ⇌ ADP + Cyclic 2,3-bisphospho-D-glycerate + phosphate in the cytosol. cyclic 2,3-diphosphoglycerate synthase, encoded by EFD32_RS00215 or WP_002367570.1.
- L-arginine + Glyceraldehyde 3-phosphate ⇌ H+ + L-N2-(2-Carboxyethyl)arginine + phosphate in the cytosol. D-Glyceraldehyde 3-phosphate phosphatase, encoded by WP_002356562.1 or EFD32_RS05180 or EFD32_RS11225 or WP_002357969.1.
- CO2 + H2O ⇌ H+ + Bicarbonate in the cytosol. Carboxylic Acid Dissociation (EC 4.2.1.1), encoded by WP_002381850.1.
- tRNA-Containing-N7-Methylguanine + S-Adenosyl-L-homocysteine + H+ ⇌ tRNA-Guanine + S-Adenosyl-L-methionine in the cytosol. S-Adenosyl-L-Methionine:tRNA Guanine N7-Methyltransferase; (EC 2.1.1.33), encoded by WP_014862516.1.
- 2-Hydroxymethylnaphthalene + NAD+ ⇌ 2-Naphthaldehyde + H+ + NADH in the cytosol. alcohol:NAD+ oxidoreductase, encoded by WP_002365378.1 or WP_002357501.1 or EFD32_RS03755 or EFD32_RS07180.
- 1-Hydroxymethylnaphthalene + NAD+ ⇌ 1-Naphthaldehyde + H+ + NADH in the cytosol. alcohol:NAD+ oxidoreductase, encoded by EFD32_RS07180 or EFD32_RS03755 or WP_002357501.1 or WP_002365378.1.
- Primary alcohol + NAD+ ⇌ Aldehyde + H+ + NADH in the cytosol. primary_alcohol:NAD+ oxidoreductase, encoded by WP_002357501.1 or EFD32_RS03755 or WP_002365378.1 or EFD32_RS07180.
- [Acetyl-CoA carboxylase] phosphate + H2O ⇌ [Acetyl-CoA carboxylase] + H+ + phosphate in the cytosol. [Acetyl-CoA carboxylase] phosphate phosphohydrolase, encoded by WP_002399081.1.
- Hydrogen peroxide + methanol → formaldehyde + 2 H2O in the cytosol. Peroxidase (Multiple Substrates) (EC 1.11.1.21, 1.11.1.6, 1.11.1.7), encoded by EFD32_RS07005 or WP_002365671.1.
- Secondary alcohol + NAD+ ⇌ H+ + Ketone + NADH in the cytosol. Secondary_alcohol:NAD+ oxidoreductase, encoded by WP_002365378.1 or WP_002357501.1 or EFD32_RS03755 or EFD32_RS07180.
- D-tagatofuranose 6-phosphate(2-) + CTP ⇌ D-tagatofuranose 1,6-bisphosphate(4-) + CDP + H+ in the cytosol. CTP:D-Tagatose 6-Phosphate 1-Phosphotransferase, encoded by EFD32_RS02980.
- D-tagatofuranose 6-phosphate(2-) + ITP(3-) ⇌ D-tagatofuranose 1,6-bisphosphate(4-) + H+ + IDP(3-) in the cytosol. ITP:D-Tagatose 6-Phosphate 1-Phosphotransferase, encoded by EFD32_RS02980.